Lactobacillus johnsonii 16 (Tjmoutinho/Lactobacillus): Pantothenate and CoA biosynthesis
Organism: Lactobacillus johnsonii 16
9 reactions and 4 genes.
The model file names no subsystems; reactions are grouped by the subsystem or pathway that their identifiers have in BiGG, VMH, KEGG or MetaCyc, so a group may be only a fragment of its pathway.

1. ATP:pantothenate 4'-phosphotransferase, EC 2.7.1.33
   ATP + PAN ⇌ ADP + H+ + 4-phosphopantothenate  (cytosol)
   Genes: 1033983_._3_._peg_._148 or 1033983_._3_._peg_._148

2. (R)-4'-Phosphopantothenate:L-cysteine ligase, EC 6.3.2.5
   CTP + L-Cysteine + 4-phosphopantothenate → PPi + CMP + 2 H+ + (R)-4'-Phosphopantothenoyl-L-cysteine  (cytosol)
   Genes: 1033983_._3_._peg_._1183

3. ATP:pantothenate 4'-phosphotransferase, EC 2.7.1.33
   ATP + N-Pantothenoylcysteine ⇌ ADP + H+ + (R)-4'-Phosphopantothenoyl-L-cysteine  (cytosol)
   Genes: 1033983_._3_._peg_._148

4. N-[(R)-4'-Phosphopantothenoyl]-L-cysteine carboxy-lyase, EC 4.1.1.36
   H+ + (R)-4'-Phosphopantothenoyl-L-cysteine → CO2 + Phosphopantetheine  (cytosol)
   Genes: 1033983_._3_._peg_._1183 and 1033983_._3_._peg_._1183

5. ATP:pantetheine-4'-phosphate adenylyltransferase, EC 2.7.7.3
   ATP + Phosphopantetheine ⇌ PPi + Dephospho-CoA  (cytosol)
   Genes: 1033983_._3_._peg_._1085

6. ATP:dephospho-CoA 3'-phosphotransferase, EC 2.7.1.24
   ATP + Dephospho-CoA → ADP + CoA + H+  (cytosol)
   Genes: 1033983_._3_._peg_._618

7. ATP:pantothenate 4'-phosphotransferase, EC 2.7.1.33, 2.7.1.34
   ATP + Pantetheine ⇌ ADP + H+ + Phosphopantetheine  (cytosol)
   Genes: 1033983_._3_._peg_._148

8. [Acyl-carrier-protein] 4'-pantetheine-phosphohydrolase, EC 3.1.4.14
   2 H+ + Phosphopantetheine + apo-ACP → H2O + ACP  (cytosol)

9. (R)-4'-Phosphopantothenate:L-cysteine ligase, EC 6.3.2.5, 6.3.2.51
   ATP + L-Cysteine + 4-phosphopantothenate → PPi + AMP + 2 H+ + (R)-4'-Phosphopantothenoyl-L-cysteine  (cytosol)
   Genes: 1033983_._3_._peg_._1183

Genes: 1033983_._3_._peg_._1183, 1033983_._3_._peg_._618, 1033983_._3_._peg_._1085, 1033983_._3_._peg_._148